acMicro-1_SEED_model (celawson87/reverseEcology): Valine, leucine and isoleucine biosynthesis
Organism: an organism or community that the file does not name
4 reactions and 3 genes.
The model file names no subsystems; reactions are grouped by the subsystem or pathway that their identifiers have in BiGG, VMH, KEGG or MetaCyc, so a group may be only a fragment of its pathway.

reaction | equation | compartment | EC | gene rule | PMID
3-Carboxy-3-hydroxy-4-methylpentanoate 3-methyl-2-oxobutanoate-lyase | 3-Methyl-2-oxobutanoate + H2O + Acetyl-CoA => H+ + 2-Isopropylmalate + CoA | cytosol_0 | 4.1.3.12 | acMicro-1_CDS_939 | -
2-Isopropylmalate hydro-lyase | 2-Isopropylmalate <=> 2-Isopropylmaleate + H2O | cytosol_0 | 4.2.1.33 | acMicro-1_CDS_1089 or acMicro-1_CDS_1090 | -
3-Isopropylmalate hydro-lyase | 3-Isopropylmalate <=> 2-Isopropylmaleate + H2O | cytosol_0 | 4.2.1.33 | acMicro-1_CDS_1090 and acMicro-1_CDS_1089 | -
2-Oxo-4-methyl-3-carboxypentanoate decarboxylation | 2-isopropyl-3-oxosuccinate + H+ => CO2 + 4MOP | cytosol_0 | - | unknown gene | -